A KEGG organism pathway
Organism: Prosthecochloris sp. SCSIO W1101 (Prokaryotes > Bacteria > Chlorobiota > Prosthecochloris) (part 5 of 6)
Projected from a reference pathway through KEGG orthologs, so not all of it need apply to this organism.

## Further reactions
Lycopene <=> 1-Hydroxy-1,2-dihydrolycopene. Lycopene + H2O <=> 1-Hydroxy-1,2-dihydrolycopene (R07519, EC 4.2.1.131). Catalysed by carotenoid 1,2-hydratase: OO006_02715.
Anhydrorhodovibrin <=> Rhodovibrin. Anhydrorhodovibrin + H2O <=> Rhodovibrin (R07522, EC 4.2.1.131). Catalysed by carotenoid 1,2-hydratase: OO006_02715.
Ammonia <=> L-Glutamine. ATP + L-Glutamate + Ammonia <=> ADP + Orthophosphate + L-Glutamine (R00253, EC 6.3.1.2). Catalysed by glutamine synthetase: OO006_08915.
(2R)-3-Sulfolactate <=> 3-Sulfopyruvate. (2R)-3-Sulfolactate + NAD+ <=> 3-Sulfopyruvate + NADH + H+ (R07136, EC 1.1.1.37). Catalysed by malate dehydrogenase: mdh.
L-Tyrosine <=> 3-(4-Hydroxyphenyl)pyruvate. L-Tyrosine + 2-Oxoglutarate <=> 3-(4-Hydroxyphenyl)pyruvate + L-Glutamate (R00734, EC 2.6.1.1, 2.6.1.9). Catalysed by aspartate aminotransferase: OO006_07835; histidinol-phosphate aminotransferase: cobD, hisC.
GTP <=> (8S)-3',8-Cyclo-7,8-dihydroguanosine 5'-triphosphate. GTP + S-Adenosyl-L-methionine + Reduced acceptor <=> (8S)-3',8-Cyclo-7,8-dihydroguanosine 5'-triphosphate + 5'-Deoxyadenosine + L-Methionine + Acceptor (R09394, EC 4.1.99.22). Catalysed by GTP 3',8-cyclase: OO006_01155.
Precursor Z <=> Molybdopterin. Precursor Z + 2 Thiocarboxy-[sulfur-carrier protein] <=> Molybdopterin + 2 Sulfur-carrier protein (R09395, EC 2.8.1.12). Catalysed by molybdopterin synthase catalytic subunit: OO006_01175.
Adenylated molybdopterin <=> Molybdoenzyme molybdenum cofactor. Adenylated molybdopterin + Molybdate <=> Molybdoenzyme molybdenum cofactor + AMP + H2O (R09735, EC 2.10.1.1). Catalysed by molybdopterin molybdotransferase: OO006_01165.
3-Aminopropanal <=> beta-Alanine. 3-Aminopropanal + NAD+ + H2O <=> beta-Alanine + NADH + H+ (R00904, EC 1.2.1.3). Catalysed by aldehyde dehydrogenase (NAD+): OO006_11845.
8-Amino-7-(carboxyamino)nonanoate <=> Dethiobiotin. 8-Amino-7-(carboxyamino)nonanoate + ATP <=> Dethiobiotin + ADP + Orthophosphate (R12934, EC 6.3.3.3). Catalysed by dethiobiotin synthetase: bioD.
L-Histidine <=> Hercynine. L-Histidine + 3 S-Adenosyl-L-methionine + H+ <=> Hercynine + 3 S-Adenosyl-L-homocysteine (R01169, EC 2.1.1.44). Catalysed by L-histidine Nalpha-methyltransferase: egtD (OO006_06035).
Decaprenol phosphate + UDP-N-acetyl-D-glucosamine <=> GlcNAc-pyrophosphoryldecaprenol. UDP-N-acetyl-D-glucosamine + Decaprenol phosphate <=> UMP + GlcNAc-pyrophosphoryldecaprenol (R12075, EC 2.7.8.35). Catalysed by UDP-GlcNAc:undecaprenyl-phosphate/decaprenyl-phosphate GlcNAc-1-phosphate transferase: OO006_02775.
gamma-Carotene <=> 1'-Hydroxy-gamma-carotene. gamma-Carotene + H2O <=> 1'-Hydroxy-gamma-carotene (R07516, EC 4.2.1.131). Catalysed by carotenoid 1,2-hydratase: OO006_02715.
1D-myo-Inositol 3-phosphate <=> myo-Inositol. 1D-myo-Inositol 3-phosphate + H2O <=> myo-Inositol + Orthophosphate (R01187, EC 3.1.3.25). Catalysed by myo-inositol-1(or 4)-monophosphatase: OO006_11115.
L-Arginine <=> Agmatine. L-Arginine <=> Agmatine + CO2 (R00566, EC 4.1.1.19). Catalysed by arginine decarboxylase: OO006_03490.
N4-Acetylaminobutanal <=> 4-Acetamidobutanoate. N4-Acetylaminobutanal + NAD+ + H2O <=> 4-Acetamidobutanoate + NADH + H+ (R05050, EC 1.2.1.3). Catalysed by aldehyde dehydrogenase (NAD+): OO006_11845.
Adenylyl sulfate <=> 3'-Phosphoadenylyl sulfate. ATP + Adenylyl sulfate <=> ADP + 3'-Phosphoadenylyl sulfate (R00509, EC 2.7.1.25). Catalysed by adenylylsulfate kinase: cysC (OO006_02985); bifunctional enzyme CysN/CysC: cysN.
D-erythro-3-Methylmalate <=> 2-Oxobutanoate. 2-Oxobutanoate + CO2 + NADH + H+ <=> D-erythro-3-Methylmalate + NAD+ (R00994, EC 1.1.1.85). Catalysed by 3-isopropylmalate dehydrogenase: leuB.
UDP-alpha-D-galactose <=> UDP-glucose. UDP-glucose <=> UDP-alpha-D-galactose (R00291, EC 5.1.3.2). Catalysed by UDP-glucose 4-epimerase: galE (OO006_13805).
1-Acyl-sn-glycerol 3-phosphate <=> Phosphatidate. Phosphatidate + CoA <=> 1-Acyl-sn-glycerol 3-phosphate + Acyl-CoA (R02241, EC 2.3.1.51). Catalysed by 1-acyl-sn-glycerol-3-phosphate acyltransferase: OO006_05615, OO006_12940.
2,5-Dioxopentanoate <=> 2-Oxoglutarate. 2,5-Dioxopentanoate + NADP+ + H2O <=> 2-Oxoglutarate + NADPH + H+ (R00264, EC 1.2.1.3). Catalysed by aldehyde dehydrogenase (NAD+): OO006_11845.
(S)-1-Pyrroline-5-carboxylate <=> L-Proline. L-Proline + NAD+ <=> (S)-1-Pyrroline-5-carboxylate + NADH + H+ (R01248, EC 1.5.1.2). Catalysed by pyrroline-5-carboxylate reductase: proC.
N-Acetylmuramate <=> N-Acetylmuramic acid alpha-1-phosphate. N-Acetylmuramate + ATP <=> N-Acetylmuramic acid alpha-1-phosphate + ADP (R11024, EC 2.7.1.221). Catalysed by N-acetylmuramate 1-kinase: OO006_13065.
Prephenate <=> Phenylpyruvate. Prephenate <=> Phenylpyruvate + H2O + CO2 (R01373, EC 4.2.1.51). Catalysed by prephenate dehydratase: pheA (OO006_11140).
Phenylpyruvate <=> L-Phenylalanine. L-Phenylalanine + 2-Oxoglutarate <=> Phenylpyruvate + L-Glutamate (R00694, EC 2.6.1.1, 2.6.1.9). Catalysed by aspartate aminotransferase: OO006_07835; histidinol-phosphate aminotransferase: cobD, hisC.
Prephenate <=> 3-(4-Hydroxyphenyl)pyruvate. Prephenate + NAD+ <=> 3-(4-Hydroxyphenyl)pyruvate + CO2 + NADH + H+ (R01728, EC 1.3.1.12). Catalysed by prephenate dehydrogenase: OO006_01000.
Succinate semialdehyde <=> Succinate. Succinate semialdehyde + NAD+ + H2O <=> Succinate + NADH + H+ (R00713, EC 1.2.1.16). Catalysed by succinate-semialdehyde dehydrogenase / glutarate-semialdehyde dehydrogenase: OO006_02365.
Succinate semialdehyde <=> Succinate. Succinate semialdehyde + NADP+ + H2O <=> Succinate + NADPH + H+ (R00714, EC 1.2.1.16, 1.2.1.79). Catalysed by succinate-semialdehyde dehydrogenase / glutarate-semialdehyde dehydrogenase: OO006_02365.
alpha-D-Glucose 6-phosphate <=> D-Glucose 1-phosphate. D-Glucose 1-phosphate <=> alpha-D-Glucose 6-phosphate (R00959, EC 5.4.2.2). Catalysed by phosphoglucomutase: pgm.
L-Ornithine <=> D-Ornithine (R00672, EC 5.1.1.10). Catalysed by amino-acid racemase: OO006_07510.
L-Arogenate <=> L-Phenylalanine. L-Arogenate <=> L-Phenylalanine + H2O + CO2 (R00691, EC 4.2.1.51). Catalysed by prephenate dehydratase: pheA.
Hexadecanoic acid <=> Palmitoyl-CoA. ATP + Hexadecanoic acid + CoA <=> AMP + Palmitoyl-CoA + Diphosphate (R01280, EC 6.2.1.3). Catalysed by long-chain-fatty-acid---CoA ligase: OO006_05905, OO006_13600.
Ubiquinone + NADH + H+ => Ubiquinol + NAD+. Ubiquinone + NADH + H+ + 4 H+ <=> Ubiquinol + NAD+ + 4 H+ (R11945, EC 7.1.1.2). Catalysed by NADH-quinone oxidoreductase subunit E: OO006_11615; NADH-quinone oxidoreductase subunit F: nuoF (OO006_11610); NADH-quinone oxidoreductase subunit H: nuoH (OO006_04975); NADH-quinone oxidoreductase subunit I: OO006_04980; NADH-quinone oxidoreductase subunit J: OO006_04985; NADH-quinone oxidoreductase subunit K: nuoK (OO006_04990); NADH-quinone oxidoreductase subunit L: nuoL (OO006_04995); NADH-quinone oxidoreductase subunit M: OO006_05000; NADH-quinone oxidoreductase subunit N: OO006_05005.
D-Ribose 5-phosphate <=> 5-Phospho-alpha-D-ribose 1-diphosphate. ATP + D-Ribose 5-phosphate <=> AMP + 5-Phospho-alpha-D-ribose 1-diphosphate (R01049, EC 2.7.6.1). Catalysed by ribose-phosphate pyrophosphokinase: OO006_08605.
Thiosulfate <=> Sulfate. Thiosulfate + 5 H2O + 8 Ferricytochrome c <=> 2 Sulfate + 8 Ferrocytochrome c + 10 H+ (R10151). Catalysed by L-cysteine S-thiosulfotransferase: soxA (OO006_05990); L-cysteine S-thiosulfotransferase: soxX (OO006_05975); S-sulfosulfanyl-L-cysteine sulfohydrolase: soxB (OO006_06000); sulfur-oxidizing protein SoxY: soxY (OO006_05980); sulfur-oxidizing protein SoxZ: soxZ (OO006_05985).
Plastoquinol + Oxidized plastocyanin => Plastoquinone + Reduced plastocyanin. Plastoquinol + 2 Oxidized plastocyanin + 2 H+ <=> Plastoquinone + 2 Reduced plastocyanin + 4 H+ (R03817, EC 7.1.1.6). Catalysed by cytochrome b6-f complex iron-sulfur subunit: OO006_02720.
Hydrogen sulfide <=> Sulfur. Hydrogen sulfide + 2 Ferricytochrome c <=> Sulfur + 2 Ferrocytochrome c + 2 H+ (R09499, EC 1.8.2.3). Catalysed by sulfide dehydrogenase [flavocytochrome c] flavoprotein chain: OO006_00060, OO006_05970; cytochrome subunit of sulfide dehydrogenase: OO006_00055.
2-Oxoadipate <=> Glutaryl-CoA. 2-Oxoadipate + CoA + NAD+ <=> Glutaryl-CoA + CO2 + NADH + H+ (R01933, EC 1.2.1.-). Catalysed by dihydrolipoyl dehydrogenase: lpdA.
Malonyl-[acyl-carrier protein] + Hexadecanoyl-[acp] <=> 3-Oxostearoyl-[acp]. Hexadecanoyl-[acp] + Malonyl-[acyl-carrier protein] <=> 3-Oxostearoyl-[acp] + Acyl-carrier protein + CO2 (R07762, EC 2.3.1.179, 2.3.1.41). Catalysed by 3-oxoacyl-[acyl-carrier-protein] synthase I: OO006_13165; 3-oxoacyl-[acyl-carrier-protein] synthase II: fabF.
3-Oxostearoyl-[acp] <=> (3R)-3-Hydroxyoctadecanoyl-[acyl-carrier protein]. 3-Oxostearoyl-[acp] + NADPH + H+ <=> (3R)-3-Hydroxyoctadecanoyl-[acyl-carrier protein] + NADP+ (R07763, EC 1.1.1.100). Catalysed by 3-oxoacyl-[acyl-carrier protein] reductase: OO006_13160.
(3R)-3-Hydroxyoctadecanoyl-[acyl-carrier protein] <=> (2E)-Octadecenoyl-[acp]. (3R)-3-Hydroxyoctadecanoyl-[acyl-carrier protein] <=> (2E)-Octadecenoyl-[acp] + H2O (R07764, EC 2.3.1.-, 4.2.1.-). Catalysed by 3-hydroxyacyl-[acyl-carrier-protein] dehydratase: OO006_13175.
(2E)-Octadecenoyl-[acp] <=> Octadecanoyl-[acyl-carrier protein]. (2E)-Octadecenoyl-[acp] + NADH + H+ <=> Octadecanoyl-[acyl-carrier protein] + NAD+ (R07765, EC 1.3.1.9). Catalysed by enoyl-[acyl-carrier protein] reductase I: OO006_10555.
Octanoic acid <=> [Lipoyl-carrier protein E2]-N6-octanoyl-L-lysine. ATP + Octanoic acid + Lipoyl-carrier protein E2 <=> [Lipoyl-carrier protein E2]-N6-octanoyl-L-lysine + AMP + Diphosphate (R12429, EC 6.3.1.20). Catalysed by lipoate---protein ligase: OO006_08530.
Retinol <=> Retinal. Retinol + NAD+ <=> Retinal + NADH + H+ (R02124, EC 1.1.1.1). Catalysed by alcohol dehydrogenase, propanol-preferring: OO006_08040.
CoA <=> Acyl-carrier protein. CoA + Apo-[acyl-carrier protein] <=> Adenosine 3',5'-bisphosphate + Acyl-carrier protein (R01625, EC 2.7.8.7, 2.7.8.-). Catalysed by holo-[acyl-carrier protein] synthase: acpS (OO006_13190); 4'-phosphopantetheinyl transferase: OO006_10105.
L-Glutamate <=> L-Glutamine. L-Glutamine + H2O <=> L-Glutamate + Ammonia (R00256, EC 3.5.1.2, 6.3.5.5). Catalysed by carbamoyl-phosphate synthase large subunit: carB; carbamoyl-phosphate synthase small subunit: carA; phosphoribosylformylglycinamidine synthase subunit PurQ / glutaminase: purQ.
L-Glutamate <=> D-Glutamate (R00260, EC 5.1.1.3). Catalysed by glutamate racemase: murI (OO006_02630).
2-Oxoglutarate <=> L-Glutamate. 2 L-Glutamate + NADP+ <=> L-Glutamine + 2-Oxoglutarate + NADPH + H+ (R00114, EC 1.4.1.13). Catalysed by glutamate synthase (NADPH) large chain: gltB; glutamate synthase (NADPH) small chain: OO006_03220, OO006_09700, OO006_11700.
(4R)-4-Hydroxy-2-oxoglutarate <=> L-erythro-4-Hydroxyglutamate. L-erythro-4-Hydroxyglutamate + 2-Oxoglutarate <=> (4R)-4-Hydroxy-2-oxoglutarate + L-Glutamate (R05052, EC 2.6.1.1). Catalysed by aspartate aminotransferase: OO006_07835.
Ammonia <=> Hydroxylamine. Ammonia + NAD+ + H2O <=> Hydroxylamine + NADH + H+ (R00143, EC 1.7.99.1). Catalysed by hydroxylamine reductase: hcp (OO006_11380).
Acetate <=> Acetyl adenylate. ATP + Acetate <=> Diphosphate + Acetyl adenylate (R00316, EC 6.2.1.1). Catalysed by acetyl-CoA synthetase: acs.
Acetyl adenylate <=> Acetyl-CoA. Acetyl adenylate + CoA <=> AMP + Acetyl-CoA (R00236, EC 6.2.1.1). Catalysed by acetyl-CoA synthetase: acs.
Acetaldehyde <=> Acetate. Acetaldehyde + NAD+ + H2O <=> Acetate + NADH + H+ (R00710, EC 1.2.1.3). Catalysed by aldehyde dehydrogenase (NAD+): OO006_11845.
Pyruvate <=> (R)-Lactate. (R)-Lactate + 2 Ferricytochrome c <=> Pyruvate + 2 Ferrocytochrome c + 2 H+ (R00197, EC 1.1.2.4). Catalysed by D-lactate dehydrogenase (cytochrome): OO006_03505.
Acetyl phosphate <=> Acetate. Acetyl phosphate + H2O <=> Acetate + Orthophosphate (R00317, EC 3.6.1.7). Catalysed by acylphosphatase: OO006_00435.
L-Cysteate <=> 3-Sulfopyruvate. L-Cysteate + 2-Oxoglutarate <=> 3-Sulfopyruvate + L-Glutamate (R02433, EC 2.6.1.1). Catalysed by aspartate aminotransferase: OO006_07835.
D-Alanine <=> D-Alanyl-D-alanine. ATP + 2 D-Alanine <=> ADP + Orthophosphate + D-Alanyl-D-alanine (R01150, EC 6.3.2.4). Catalysed by D-alanine-D-alanine ligase: OO006_08545.
L-Cysteine <=> D-Cysteine (R00903, EC 5.1.1.10). Catalysed by amino-acid racemase: OO006_07510.
3-Sulfinylpyruvate <=> 3-Sulfino-L-alanine. 3-Sulfino-L-alanine + 2-Oxoglutarate <=> 3-Sulfinylpyruvate + L-Glutamate (R02619, EC 2.6.1.1). Catalysed by aspartate aminotransferase: OO006_07835.
L-Cysteine + [Enzyme]-cysteine <=> [Enzyme]-S-sulfanylcysteine. [Enzyme]-cysteine + L-Cysteine <=> [Enzyme]-S-sulfanylcysteine + L-Alanine (R07460, EC 2.8.1.7). Catalysed by cysteine desulfurase: OO006_01755.
Mercaptopyruvate <=> L-Cysteine. L-Cysteine + 2-Oxoglutarate <=> Mercaptopyruvate + Glutamate (R00896, EC 2.6.1.1). Catalysed by aspartate aminotransferase: OO006_07835.
Oxaloacetate <=> L-Aspartate. L-Aspartate + H2O + Oxygen <=> Oxaloacetate + Ammonia + Hydrogen peroxide (R00357, EC 1.4.3.16). Catalysed by L-aspartate oxidase: nadB.
Oxaloacetate <=> Pyruvate. Oxaloacetate + 2 Sodium cation <=> Pyruvate + CO2 + 2 Sodium cation (R12212, EC 7.2.4.2). Catalysed by oxaloacetate decarboxylase (Na+ extruding) subunit gamma: OO006_05505; carboxybiotin decarboxylase: OO006_05515.
2-Oxoglutarate <=> Succinyl-CoA. 2-Oxoglutarate + CoA + NAD+ <=> Succinyl-CoA + CO2 + NADH + H+ (R08549, EC 1.2.1.105). Catalysed by dihydrolipoyl dehydrogenase: lpdA.
D-Glutamate <=> D-Glutamine. D-Glutamine + H2O <=> D-Glutamate + Ammonia (R01579, EC 3.5.1.2). Catalysed by phosphoribosylformylglycinamidine synthase subunit PurQ / glutaminase: purQ.
L-Glutamine <=> D-Glutamine (R00579, EC 5.1.1.10). Catalysed by amino-acid racemase: OO006_07510.
(S)-Methylmalonate semialdehyde <=> Methylmalonate. (S)-Methylmalonate semialdehyde + NAD+ + H2O <=> Methylmalonate + NADH + H+ (R03869, EC 1.2.1.3). Catalysed by aldehyde dehydrogenase (NAD+): OO006_11845.
L-Phenylalanine <=> 2-Phenylacetamide. L-Phenylalanine + Oxygen <=> 2-Phenylacetamide + CO2 (R00698, EC 1.11.1.21). Catalysed by catalase-peroxidase: katG (OO006_00640).
4-Coumaryl alcohol <=> p-Hydroxyphenyl lignin (R04007, EC 1.11.1.21). Catalysed by catalase-peroxidase: katG.
Coniferyl alcohol <=> Guaiacyl lignin (R02596, EC 1.11.1.21). Catalysed by catalase-peroxidase: katG.
Sinapyl alcohol <=> Syringyl lignin (R03919, EC 1.11.1.21). Catalysed by catalase-peroxidase: katG.
Itaconate <=> Itaconyl-CoA. ATP + Itaconate + CoA <=> ADP + Orthophosphate + Itaconyl-CoA (R02404, EC 6.2.1.5). Catalysed by succinyl-CoA synthetase alpha subunit: sucD; succinyl-CoA synthetase beta subunit: sucC.
GTP <=> Guanosine 3'-diphosphate 5'-triphosphate. ATP + GTP <=> AMP + Guanosine 3'-diphosphate 5'-triphosphate (R00429, EC 2.7.6.5). Catalysed by GTP diphosphokinase / guanosine-3',5'-bis(diphosphate) 3'-diphosphatase: OO006_02505.
Guanosine 3'-diphosphate 5'-triphosphate <=> Guanosine 3',5'-bis(diphosphate). Guanosine 3'-diphosphate 5'-triphosphate + H2O <=> Guanosine 3',5'-bis(diphosphate) + Orthophosphate (R03409, EC 3.6.1.11, 3.6.1.40). Catalysed by exopolyphosphatase / guanosine-5'-triphosphate,3'-diphosphate pyrophosphatase: OO006_11470, OO006_13585.
Guanosine 3',5'-bis(diphosphate) <=> GDP. Guanosine 3',5'-bis(diphosphate) + H2O <=> GDP + Diphosphate (R00336, EC 3.1.7.2). Catalysed by GTP diphosphokinase / guanosine-3',5'-bis(diphosphate) 3'-diphosphatase: OO006_02505.
GTP <=> 3',5'-Cyclic GMP. GTP <=> 3',5'-Cyclic GMP + Diphosphate (R00434, EC 4.6.1.1). Catalysed by adenylate cyclase: OO006_05590.
Guanine <=> GMP. GMP + Diphosphate <=> Guanine + 5-Phospho-alpha-D-ribose 1-diphosphate (R01229, EC 2.4.2.8). Catalysed by hypoxanthine phosphoribosyltransferase: hpt (OO006_03835).
Xanthine <=> Xanthosine 5'-phosphate. Xanthosine 5'-phosphate + Diphosphate <=> Xanthine + 5-Phospho-alpha-D-ribose 1-diphosphate (R02142, EC 2.4.2.8). Catalysed by hypoxanthine phosphoribosyltransferase: hpt.
Xanthosine 5'-phosphate <=> Xanthosine. Xanthosine 5'-phosphate + H2O <=> Xanthosine + Orthophosphate (R02719, EC 3.1.3.5). Catalysed by 5'/3'-nucleotidase: surE.
Xanthosine <=> Xanthine. Xanthosine + Orthophosphate <=> Xanthine + alpha-D-Ribose 1-phosphate (R02297, EC 2.4.2.1). Catalysed by purine-nucleoside phosphorylase: OO006_03630.
dGTP <=> dGMP. dGTP + H2O <=> dGMP + Diphosphate (R01855, EC 3.6.1.-). Catalysed by XTP/dITP diphosphohydrolase: rdgB (OO006_03150).
Deoxyguanosine <=> dGMP. dGMP + H2O <=> Deoxyguanosine + Orthophosphate (R01968, EC 3.1.3.5). Catalysed by 5'/3'-nucleotidase: surE.
Deoxyguanosine <=> Guanine. Deoxyguanosine + Orthophosphate <=> Guanine + 2-Deoxy-D-ribose 1-phosphate (R01969, EC 2.4.2.1). Catalysed by purine-nucleoside phosphorylase: OO006_03630.
Folinic acid <=> 5,10-Methenyltetrahydrofolate. ATP + Folinic acid + H+ <=> ADP + Orthophosphate + 5,10-Methenyltetrahydrofolate (R02301, EC 6.3.3.2). Catalysed by 5-formyltetrahydrofolate cyclo-ligase: OO006_06070.
Tetrahydrofolate <=> 10-Formyltetrahydrofolate. L-Methionyl-tRNA + 10-Formyltetrahydrofolate <=> Tetrahydrofolate + N-Formylmethionyl-tRNA (R03940, EC 2.1.2.9). Catalysed by methionyl-tRNA formyltransferase: OO006_02940, fmt (OO006_09160).
Tetrahydrofolate <=> 5,10-Methenyltetrahydrofolate. 5'-Phosphoribosylglycinamide + 5,10-Methenyltetrahydrofolate + H2O <=> 5'-Phosphoribosyl-N-formylglycinamide + Tetrahydrofolate (R04326, EC 2.1.2.2). Catalysed by phosphoribosylglycinamide formyltransferase 1: purN.
L-Methionine <=> Methanethiol. O-Acetyl-L-homoserine + Methanethiol <=> L-Methionine + Acetate (R00651, EC 2.5.1.49). Catalysed by O-acetylhomoserine (thiol)-lyase: OO006_09795, OO006_10440.
Hydrogen sulfide <=> Thiosulfate. Thiosulfate + Menaquinol <=> Sulfite + Hydrogen sulfide + Menaquinone (R10149, EC 1.8.5.5). Catalysed by thiosulfate reductase / polysulfide reductase chain A: OO006_01090.
Adenylyl sulfate <=> P1,P4-Bis(5'-adenosyl)tetraphosphate. Adenylyl sulfate + ATP <=> Sulfate + P1,P4-Bis(5'-adenosyl)tetraphosphate (R01618, EC 2.7.7.53). Catalysed by ATP adenylyltransferase: OO006_04920.
Adenosine <=> Adenine. Adenosine + Orthophosphate <=> Adenine + alpha-D-Ribose 1-phosphate (R01561, EC 2.4.2.1). Catalysed by purine-nucleoside phosphorylase: OO006_03630; purine-nucleoside/S-methyl-5'-thioadenosine phosphorylase / adenosine deaminase: pgeF.
AMP <=> Adenine. AMP + Diphosphate <=> Adenine + 5-Phospho-alpha-D-ribose 1-diphosphate (R00190, EC 2.4.2.7). Catalysed by adenine phosphoribosyltransferase: OO006_02675.
P1,P4-Bis(5'-adenosyl)tetraphosphate <=> ADP. ADP + ATP <=> Orthophosphate + P1,P4-Bis(5'-adenosyl)tetraphosphate (R00126, EC 2.7.7.53). Catalysed by ATP adenylyltransferase: OO006_04920.
ATP <=> 3',5'-Cyclic AMP. ATP <=> 3',5'-Cyclic AMP + Diphosphate (R00089, EC 4.6.1.1). Catalysed by adenylate cyclase: OO006_05590.
dADP <=> dAMP. ATP + dAMP <=> ADP + dADP (R01547, EC 2.7.4.3). Catalysed by adenylate kinase: adk.
dAMP <=> Deoxyadenosine. dAMP + H2O <=> Deoxyadenosine + Orthophosphate (R02088, EC 3.1.3.5). Catalysed by 5'/3'-nucleotidase: surE.
Deoxyadenosine <=> Adenine. Deoxyadenosine + Orthophosphate <=> Adenine + 2-Deoxy-D-ribose 1-phosphate (R02557, EC 2.4.2.1). Catalysed by purine-nucleoside phosphorylase: OO006_03630.
Phytyl diphosphate <=> Geranylgeranyl diphosphate. Geranylgeranyl diphosphate + 3 H+ + 3 NADPH <=> Phytyl diphosphate + 3 NADP+ (R02063, EC 1.3.1.83). Catalysed by geranylgeranyl diphosphate/geranylgeranyl-bacteriochlorophyllide a reductase: OO006_00120.
1-(5'-Phosphoribosyl)-5-amino-4-imidazolecarboxamide <=> 5-Amino-4-imidazolecarboxyamide. 1-(5'-Phosphoribosyl)-5-amino-4-imidazolecarboxamide + Diphosphate <=> 5-Amino-4-imidazolecarboxyamide + 5-Phospho-alpha-D-ribose 1-diphosphate (R04378, EC 2.4.2.7). Catalysed by adenine phosphoribosyltransferase: OO006_02675.
Hypoxanthine <=> Adenine. Adenine + H2O <=> Hypoxanthine + Ammonia (R01244, EC 3.5.4.2). Catalysed by adenine deaminase: OO006_03840.
Hypoxanthine <=> Deoxyinosine. Deoxyinosine + Orthophosphate <=> Hypoxanthine + 2-Deoxy-D-ribose 1-phosphate (R02748, EC 2.4.2.1). Catalysed by purine-nucleoside phosphorylase: OO006_03630.
IMP <=> Hypoxanthine. IMP + Diphosphate <=> Hypoxanthine + 5-Phospho-alpha-D-ribose 1-diphosphate (R01132, EC 2.4.2.8). Catalysed by hypoxanthine phosphoribosyltransferase: hpt.
all-trans-Neurosporene <=> Chloroxanthin. all-trans-Neurosporene + H2O <=> Chloroxanthin (R07532, EC 4.2.1.131). Catalysed by carotenoid 1,2-hydratase: OO006_02715.
Spheroidene <=> Hydroxyspheroidene. Spheroidene + H2O <=> Hydroxyspheroidene (R07536, EC 4.2.1.131). Catalysed by carotenoid 1,2-hydratase: OO006_02715.
Spheroidenone <=> Hydroxyspheroidenone. Spheroidenone + H2O <=> Hydroxyspheroidenone (R07539, EC 4.2.1.131). Catalysed by carotenoid 1,2-hydratase: OO006_02715.
Dimethylallyl diphosphate <=> tRNA containing 6-isopentenyladenosine. Dimethylallyl diphosphate + tRNA adenine <=> Diphosphate + tRNA containing 6-isopentenyladenosine (R01122, EC 2.5.1.75). Catalysed by tRNA dimethylallyltransferase: miaA (OO006_07755).
3-Methyl-2-oxobutanoic acid <=> L-Valine. L-Valine + Pyruvate <=> 3-Methyl-2-oxobutanoic acid + L-Alanine (R01215, EC 2.6.1.66). Catalysed by alanine-synthesizing transaminase: OO006_03635.
D-Fructose <=> D-Fructose 6-phosphate. ATP + D-Fructose <=> ADP + D-Fructose 6-phosphate (R00760, EC 2.7.1.4). Catalysed by fructokinase: OO006_14000.
D-Fructose 1-phosphate <=> Glycerone phosphate. D-Fructose 1-phosphate <=> Glycerone phosphate + D-Glyceraldehyde (R02568, EC 4.1.2.13). Catalysed by fructose-bisphosphate aldolase, class II: OO006_06095.
D-Fructose <=> D-Fructose 1-phosphate. Protein N(pi)-phospho-L-histidine + D-Fructose <=> Protein histidine + D-Fructose 1-phosphate (R03232, EC 2.7.1.202). Catalysed by fructose PTS system EIIA component: OO006_12190.
beta-D-Glucose <=> beta-D-Glucose 6-phosphate. ATP + beta-D-Glucose <=> ADP + beta-D-Glucose 6-phosphate (R01600, EC 2.7.1.2). Catalysed by glucokinase: OO006_01705.
CTP <=> CMP. CTP + H2O <=> CMP + Diphosphate (R00515, EC 3.6.1.-). Catalysed by nucleoside triphosphate pyrophosphatase: OO006_07750.
CMP <=> Cytidine. CMP + H2O <=> Cytidine + Orthophosphate (R00511, EC 3.1.3.5). Catalysed by 5'/3'-nucleotidase: surE.
CDP <=> CMP. ATP + CMP <=> ADP + CDP (R00512, EC 2.7.4.25). Catalysed by CMP/dCMP kinase: cmk (OO006_02640).
dUDP <=> dUMP. ATP + dUMP <=> ADP + dUDP (R02098, EC 2.7.4.9). Catalysed by dTMP kinase: tmk.
dUMP <=> dCMP. dCMP + H2O <=> dUMP + Ammonia (R01663, EC 3.5.4.12). Catalysed by dCMP deaminase: OO006_04850.
L-Lysine <=> (3S)-3,6-Diaminohexanoate (R00461, EC 5.4.3.2). Catalysed by lysine 2,3-aminomutase: OO006_08845.
(S)-5-Amino-3-oxohexanoic acid <=> L-3-Aminobutyryl-CoA. (S)-5-Amino-3-oxohexanoic acid + Acetyl-CoA <=> L-3-Aminobutyryl-CoA + Acetoacetate (R10564, EC 2.3.1.247). Catalysed by 3-keto-5-aminohexanoate cleavage enzyme: OO006_09505.
Glutaconyl-1-CoA <=> Crotonoyl-CoA. Glutaconyl-1-CoA <=> Crotonoyl-CoA + CO2 (R03028, EC 1.3.8.6, 7.2.4.5). Catalysed by carboxybiotin decarboxylase: OO006_05515.
L-Serine <=> D-Serine (R00589, EC 5.1.1.10). Catalysed by amino-acid racemase: OO006_07510.
L-Serine <=> L-Cysteine. L-Serine + Hydrogen sulfide <=> L-Cysteine + H2O (R00891, EC 4.2.1.22). Catalysed by cystathionine beta-synthase: OO006_02025.
L-Serine <=> 5,10-Methylenetetrahydromethanopterin. L-Serine + 5,6,7,8-Tetrahydromethanopterin <=> 5,10-Methylenetetrahydromethanopterin + Glycine + H2O (R09099, EC 2.1.2.1). Catalysed by glycine hydroxymethyltransferase: OO006_09860.
N-Acetyl-D-glucosamine <=> N-Acetyl-alpha-D-glucosamine 1-phosphate. N-Acetyl-D-glucosamine + ATP <=> N-Acetyl-alpha-D-glucosamine 1-phosphate + ADP (R08968, EC 2.7.1.162, 2.7.1.-). Catalysed by N-acetylmuramate 1-kinase: OO006_13065.
Chitobiose <=> N-Acetyl-D-glucosamine. Chitobiose + H2O <=> 2 N-Acetyl-D-glucosamine (R00022, EC 3.2.1.52). Catalysed by beta-N-acetylhexosaminidase: OO006_00830, OO006_13545.
Uroporphyrinogen I <=> Coproporphyrinogen I. Uroporphyrinogen I <=> Coproporphyrinogen I + 4 CO2 (R04972, EC 4.1.1.37). Catalysed by uroporphyrinogen decarboxylase: hemE.
Protoporphyrin <=> Magnesium protoporphyrin. ATP + Protoporphyrin + Magnesium cation + H2O <=> ADP + Orthophosphate + Magnesium protoporphyrin + 2 H+ (R03877, EC 6.6.1.1). Catalysed by magnesium chelatase subunit H: bchH (OO006_08325); magnesium chelatase subunit D: family; magnesium chelatase subunit I: OO006_07195, bchI (OO006_08335).
Divinylprotochlorophyllide <=> Protochlorophyllide. Divinylprotochlorophyllide + 2 H+ <=> Protochlorophyllide (R06271). Catalysed by divinyl protochlorophyllide a 8-vinyl-reductase: bchJ (OO006_01670).
Chlorophyllide <=> Chlorophyll a. Chlorophyllide + Phytyl diphosphate <=> Chlorophyll a + Diphosphate (R06284, EC 2.5.1.62). Catalysed by chlorophyll/bacteriochlorophyll a synthase: chlG (OO006_07960), chlG (OO006_10815).
Protochlorophyllide <=> Chlorophyllide. Chlorophyllide + Oxidized ferredoxin + 2 ADP + 2 Orthophosphate <=> Protochlorophyllide + Reduced ferredoxin + 2 ATP + 2 H2O (R06282, EC 1.3.7.7). Catalysed by light-independent protochlorophyllide reductase subunit L: bchL (OO006_01610); light-independent protochlorophyllide reductase subunit N: bchN (OO006_01600).
Divinylprotochlorophyllide <=> Protochlorophyllide. Divinylprotochlorophyllide + NADPH + H+ <=> Protochlorophyllide + NADP+ (R06896, EC 1.3.1.75). Catalysed by divinyl chlorophyllide a 8-vinyl-reductase: OO006_06365.
Divinylprotochlorophyllide <=> Protochlorophyllide. Protochlorophyllide + 2 Oxidized ferredoxin <=> Divinylprotochlorophyllide + 2 Reduced ferredoxin + 2 H+ (R11519, EC 1.3.7.13). Catalysed by 3,8-divinyl protochlorophyllide a 8-vinyl-reductase (ferredoxin): OO006_09735.
Hydroxyproline <=> L-1-Pyrroline-3-hydroxy-5-carboxylate. Hydroxyproline + NAD+ <=> L-1-Pyrroline-3-hydroxy-5-carboxylate + NADH + H+ (R03291, EC 1.5.1.2). Catalysed by pyrroline-5-carboxylate reductase: proC.
Hydroxyproline <=> L-1-Pyrroline-3-hydroxy-5-carboxylate. Hydroxyproline + NADP+ <=> L-1-Pyrroline-3-hydroxy-5-carboxylate + NADPH + H+ (R03293, EC 1.5.1.2). Catalysed by pyrroline-5-carboxylate reductase: proC.
alpha-D-Ribose 1-phosphate <=> D-Ribose 5-phosphate (R01057, EC 5.4.2.2). Catalysed by phosphoglucomutase: pgm.
UMP <=> UTP. UTP + H2O <=> UMP + Diphosphate (R00662, EC 3.6.1.-). Catalysed by nucleoside triphosphate pyrophosphatase: OO006_07750.
UMP <=> Uridine. UMP + H2O <=> Uridine + Orthophosphate (R00963, EC 3.1.3.5). Catalysed by 5'/3'-nucleotidase: surE.
Thiamin diphosphate <=> Thiamin monophosphate. Thiamin diphosphate + H2O <=> Thiamin monophosphate + Orthophosphate (R00615, EC 3.6.1.-). Catalysed by ribosome biogenesis GTPase / thiamine phosphate phosphatase: rsgA.
Thiamin diphosphate <=> Thiamin triphosphate. Thiamin diphosphate + ADP <=> Thiamin triphosphate + AMP (R11319, EC 2.7.4.3). Catalysed by adenylate kinase: adk.
Inositol 1-phosphate <=> myo-Inositol. Inositol 1-phosphate + H2O <=> myo-Inositol + Orthophosphate (R01185, EC 3.1.3.25). Catalysed by myo-inositol-1(or 4)-monophosphatase: OO006_11115.
Triacylated phosphatidyl-myo-inositol monomannoside <=> Triacylated phosphatidyl-myo-inositol dimannoside. GDP-D-mannose + Triacylated phosphatidyl-myo-inositol monomannoside <=> GDP + Triacylated phosphatidyl-myo-inositol dimannoside (R12041, EC 2.4.1.346). Catalysed by phosphatidyl-myo-inositol dimannoside synthase: OO006_12230, OO006_12265.
Phosphatidyl-myo-inositol monomannoside <=> Phosphatidyl-myo-inositol dimannoside. GDP-D-mannose + Phosphatidyl-myo-inositol monomannoside <=> GDP + Phosphatidyl-myo-inositol dimannoside (R12040, EC 2.4.1.346). Catalysed by phosphatidyl-myo-inositol dimannoside synthase: OO006_12230, OO006_12265.
Menaquinone <=> Menaquinol. Menaquinone + H+ + NADH <=> Menaquinol + NAD+ (R02964, EC 1.6.5.2). Catalysed by NAD(P)H dehydrogenase (quinone): OO006_07595.
2-Polyprenyl-6-methoxy-1,4-benzoquinone <=> 2-Polyprenyl-3-methyl-6-methoxy-1,4-benzoquinone. 2-Polyprenyl-6-methoxy-1,4-benzoquinone + S-Adenosyl-L-methionine <=> 2-Polyprenyl-3-methyl-6-methoxy-1,4-benzoquinone + S-Adenosyl-L-homocysteine (R08774). Catalysed by demethylmenaquinone methyltransferase / 2-methoxy-6-polyprenyl-1,4-benzoquinol methylase: OO006_00500, ubiE.
Links Ubiquinol and Ubiquinone. 2 Ubiquinol + Oxygen + 4 H+ <=> 2 Ubiquinone + 2 H2O + 4 H+ (R11325, EC 7.1.1.7). Catalysed by cytochrome bd ubiquinol oxidase subunit I: OO006_03615; cytochrome bd ubiquinol oxidase subunit II: cydB (OO006_03610).
meso-2,6-Diaminoheptanedioate <=> UDP-N-acetylmuramoyl-L-alanyl-gamma-D-glutamyl-meso-2,6-diaminopimelate. ATP + UDP-N-acetylmuramoyl-L-alanyl-D-glutamate + meso-2,6-Diaminoheptanedioate <=> ADP + Orthophosphate + UDP-N-acetylmuramoyl-L-alanyl-gamma-D-glutamyl-meso-2,6-diaminopimelate (R02788, EC 6.3.2.13). Catalysed by UDP-N-acetylmuramoyl-L-alanyl-D-glutamate--2,6-diaminopimelate ligase: OO006_13895.

Name of this pathway: Metabolic pathways - Prosthecochloris sp. SCSIO W1101
KEGG pathway prow01100
